N-glycan degradation in Escherichia coli KTE169
Subsystem of AGORA2 Escherichia coli KTE169, a genome-scale metabolic model of Escherichia coli KTE169, version 2.01. It holds 7 reactions and 6 genes.

- CMP-N-acetyl-beta-neuraminate(2-) + alpha-N-acetylneuraminosyl-(2->3)-beta-D-galactosyl-(1->4)-beta-D-glucosylceramide(1-) <-> CMP + GD3 + H+ in the cytosol. CMP-N-acetylneuraminate:alpha-N-acetylneuraminyl-2,3-beta-D-galactoside alpha-2,8-N-acetylneuraminyltransferase, encoded by A31M_RS18645.
- alpha-N-Acetylneuraminyl-2,3-beta-D-galactosyl-R + CMP-N-acetyl-beta-neuraminate(2-) <-> alpha-N-Acetylneuraminyl-2,8-alpha-N-acetylneuraminyl-2,3-beta-D- galactosyl-R + CMP + H+ in the cytosol. CMP-N-acetylneuraminate:alpha-N-acetylneuraminyl-2,3-beta-D-galactoside alpha-2,8-N-acetylneuraminyltransferase, encoded by A31M_RS18645.
- N-acetylneuraminate + GT1b <-> GQ1 + H2O in the cytosol. Acylneuraminyl hydrolase, encoded by WP_000871488.1.
- N-acetylneuraminate + D-galactosyl-N-acylsphingosine + H+ <-> N-Acetylneuraminyl-Galactosylceramide + H2O in the cytosol. Acylneuraminyl hydrolase, encoded by WP_000871488.1.
- D-galactopyranose 1-phosphate + H2O <-> L-Galactose + phosphate in the cytosol. beta-L-galactose-1-phosphate phosphohydrolase, encoded by WP_001350296.1.
- ganglioside GM1 + H2O <-> N-Acetyl-D-galactosaminyl-1,4-beta-N-acetylneuraminyl-2,3-alpha-D- galactosyl-1,4-beta-D-glucosylceramide + D-Galactose in the cytosol. D-Galactosyl-N-acetyl-D-galactosaminyl-(N-acetylneuraminyl)-D- galactosyl-D-glucosylceramide galactohydrolase, encoded by A31M_RS18950.
- D-Galactosyl-1,4-beta-D-glucosyl-R + UDP-D-galactose(2-) <-> D-Galactosyl-1,3-beta-D-galactosyl-1,4-beta-D-glucosyl-R + H+ + UDP in the cytosol. UDP-alpha-D-galactose:D-galactosyl-(1->4)-beta-D-glucosyl-R 3-beta-galactosyltransferase, encoded by WP_000139678.1 or A31M_RS22960.

Genes: A31M_RS18645, WP_000871488.1, WP_001350296.1, A31M_RS18950, WP_000139678.1, A31M_RS22960